# Cardiolipin Biosynthesis CL(14:0/18:0/22:5(4Z,7Z,10Z,13Z,16Z)/20:2(11Z,14Z)) (SMP0275146)

Organism: Mus musculus
Category: Metabolite Pathway / Metabolic

## Description
Cardiolipin (CL) is an important component of the inner mitochondrial membrane where it constitutes about 20% of the total lipid composition. It is essential for the optimal function of numerous enzymes that are involved in mitochondrial energy metabolism (Wikipedia). Cardiolipin biosynthesis occurs mainly in the mitochondria, but there also exists an alternative synthesis route for CDP-diacylglycerol that takes place in the endoplasmic reticulum. This second route may supplement this pathway. All membrane-localized enzymes are coloured dark green in the image. First, dihydroxyacetone phosphate (or glycerone phosphate) from glycolysis is used by the cytosolic enzyme glycerol-3-phosphate dehydrogenase [NAD(+)] to synthesize sn-glycerol 3-phosphate. Second, the mitochondrial outer membrane enzyme glycerol-3-phosphate acyltransferase esterifies an acyl-group to the sn-1 position of sn-glycerol 3-phosphate to form 1-acyl-sn-glycerol 3-phosphate (lysophosphatidic acid or LPA). Third, the enzyme 1-acyl-sn-glycerol-3-phosphate acyltransferase converts LPA into phosphatidic acid (PA or 1,2-diacyl-sn-glycerol 3-phosphate) by esterifying an acyl-group to the sn-2 position of the glycerol backbone. PA is then transferred to the inner mitochondrial membrane to continue cardiolipin synthesis. Fourth, magnesium-dependent phosphatidate cytidylyltransferase catalyzes the conversion of PA into CDP-diacylglycerol. Fifth, CDP-diacylglycerol--glycerol-3-phosphate 3-phosphatidyltransferase synthesizes phosphatidylglycerophosphate (PGP). Sixth, phosphatidylglycerophosphatase and protein-tyrosine phosphatase dephosphorylates PGP to form phosphatidylglycerol (PG). Last, cardiolipin synthase catalyzes the synthesis of cardiolipin by transferring a phosphatidyl group from a second CDP-diacylglycerol to PG. It requires a divalent metal cation cofactor.

## Proteins
Glycerol-3-phosphate dehydrogenase [NAD(+)], cytoplasmic (Gpd1, P13707); Glycerol-3-phosphate dehydrogenase [NAD(+)], cytoplasmic (Gpd1, Q5DTS5); 1-Acyl-sn-glycerol-3-phosphate acyltransferase epsilon (Agpat5, Q9D1E8); 1-acyl-sn-glycerol-3-phosphate acyltransferase epsilon (Agpat5, Q8CGN6); Phosphatidate cytidylyltransferase 2 (Cds2, Q99L43); Phosphatidate cytidylyltransferase 2 (Cds2, Q6NSU1); CDP-diacylglycerol--glycerol-3-phosphate 3-phosphatidyltransferase, mitochondrial (Pgs1, Q8BHF7); CDP-diacylglycerol--glycerol-3-phosphate 3-phosphatidyltransferase, mitochondrial (Pgs1, Q8R4R7); Phosphatidylglycerophosphatase and protein-tyrosine phosphatase 1 (Ptpmt1, Q66GT5); Phosphatidylglycerophosphatase and protein-tyrosine phosphatase 1 (Ptpmt1, Q9D622); Glycerol-3-phosphate acyltransferase; Cardiolipin synthase

## Genes in the diagram
Gpam, Crls1

## Metabolites
CDP-DG(14:0/18:0); Coenzyme A; Cytidine monophosphate; Cytidine triphosphate; Dihydroxyacetone phosphate; Glycerol 3-phosphate; Hydrogen Ion; LysoPA(14:0/0:0); NAD; NADH; PA(14:0/18:0); PG(16:0/16:0); PGP(14:0/18:0); Phosphate; Pyrophosphate; Stearoyl-CoA; Tetradecanoyl-CoA ; Water

## Reactions among these elements
1. Dihydroxyacetone phosphate + NADH => Glycerol 3-phosphate + NAD; catalyst: Glycerol-3-phosphate dehydrogenase [NAD(+)], cytoplasmic (Gpd1)
2. CDP-DG(14:0/18:0) + Glycerol 3-phosphate => PGP(14:0/18:0) + Cytidine monophosphate; catalyst: CDP-diacylglycerol--glycerol-3-phosphate 3-phosphatidyltransferase, mitochondrial
3. Tetradecanoyl-CoA  + Glycerol 3-phosphate => Coenzyme A + LysoPA(14:0/0:0); catalyst: Glycerol-3-phosphate acyltransferase (Gpam), glycerol-3-phosphate acyltransferase
4. LysoPA(14:0/0:0) + Stearoyl-CoA => Coenzyme A + PA(14:0/18:0); catalyst: 1-Acyl-sn-glycerol-3-phosphate acyltransferase epsilon

## References
PMID 3027100, PMID 3755721, PMID 3015943, PMID 1721057, PMID 16682971, PMID 16141072